AGORA2 Helicobacter pylori HP250BFiV: Nucleotide sugar metabolism
Organism: Helicobacter pylori HP250BFiV
4 reactions and 3 genes.
Reactions are grouped by the subsystem they have in other AGORA2 strains.

reaction | equation | compartment | EC | gene rule | PMID
AGPGT: GTP:alpha-D-glucose-1-phosphate guanylyltransferase | D-Glucose 1-phosphate + GTP + H+ → GDP-glucose + Diphosphate | cytoplasm | - | HMPREF1446_RS05080 or WP_001949873.1 | -
G1PTT: Glucose-1-Phosphate Thymidylyltransferase | dTTP + D-Glucose 1-phosphate + H+ → dTDP-glucose(2-) + Diphosphate | cytoplasm | 2.7.7.24 | - | -
TDPGDH: DTDPglucose 4, 6-Dehydratase | dTDP-glucose(2-) → dTDP-4-dehydro-6-deoxy-alpha-D-glucose(2-) + H2O | cytoplasm | 4.2.1.46 | - | -
OGLUAT: UDP-4-amino-4-deoxy-L-arabinose--oxoglutarate aminotransferase | L-glutamate + UDP-4-ketopentose ⇌ 2-Oxoglutarate + UDP-4-amino-4-deoxy-L-arabinose | cytoplasm | - | WP_001949190.1 | -